1316254.3 (emmamglass/Bacterial_Pathogens_GENRE_Database): Pantothenate and CoA biosynthesis
Organism: Veillonella parvula HSIVP1
12 reactions and 12 genes.
The model file names no subsystems; reactions are grouped by the subsystem or pathway that their identifiers have in BiGG, VMH, KEGG or MetaCyc, so a group may be only a fragment of its pathway.
Gene identifiers with a prefix, such as vpr:Vpar_0507, appear to be sequence matches in KEGG and can belong to other species.

- Pantetheine + ATP <=> Phosphopantetheine + ADP + H+ in the cytosol. ATP:pantothenate 4'-phosphotransferase (EC 2.7.1.33, 2.7.1.34), encoded by vpr:Vpar_0507.
- Dephospho-CoA + H2O <=> AMP + 2 H+ + Phosphopantetheine in the cytosol. Dephospho-CoA nucleotidohydrolase (EC 3.6.1.9), encoded by hpr:PARA_03980.
- ATP + Phosphopantetheine => PPi + Dephospho-CoA in the cytosol. Pantetheine-Phosphate Adenylyltransferase (EC 2.7.7.3), encoded by vpr:Vpar_0836.
- ATP + Dephospho-CoA => ADP + CoA + H+ in the cytosol. Dephospho-Coa Kinase (EC 2.7.1.24), encoded by vpr:Vpar_0779.
- PAN + ATP <=> 4-phosphopantothenate + ADP + H+ in the cytosol. ATP:pantothenate 4'-phosphotransferase (EC 2.7.1.33), encoded by vpr:Vpar_0507.
- 4-phosphopantothenate + CTP + L-Cysteine => PPi + CMP + 2 H+ + (R)-4'-Phosphopantothenoyl-L-cysteine in the cytosol. (R)-4'-Phosphopantothenate:L-Cysteine Ligase (EC 6.3.2.5), encoded by vpr:Vpar_0843.
- N-Pantothenoylcysteine + ATP <=> (R)-4'-Phosphopantothenoyl-L-cysteine + ADP + H+ in the cytosol. ATP:pantothenate 4'-phosphotransferase (EC 2.7.1.33), encoded by vpr:Vpar_0507.
- (R)-4'-Phosphopantothenoyl-L-cysteine + H+ => CO2 + Phosphopantetheine in the cytosol. N-[(R)-4'-Phosphopantothenoyl]-L-cysteine carboxy-lyase (EC 4.1.1.36), encoded by vpr:Vpar_0843.
- 2 Pyruvate + H+ => ALCTT + CO2 in the cytosol. Acetolactate Synthase (EC 2.2.1.6), encoded by vpr:Vpar_1439 or vpr:Vpar_1438 or vpr:Vpar_1313 or vdn:NCTC11831_00509.
- NADPH + H+ + ALCTT <=> NADP + 2,3-Dihydroxy-isovalerate in the cytosol. 2,3-Dihydroxy-3-Methylbutanoate:Nadp+ Oxidoreductase (Isomerizing) (EC 1.1.1.86), encoded by vpr:Vpar_1436.
- 2,3-Dihydroxy-isovalerate => H2O + 3-Methyl-2-oxobutanoate in the cytosol. 2,3-Dihydroxy-3-methylbutanoate hydro-lyase (EC 4.2.1.9), encoded by vpr:Vpar_1441.
- apo-ACP + CoA <=> Adenosine 3-5-bisphosphate + ACP in the cytosol. CoA:apo-[acyl-carrier-protein] pantetheinephosphotransferase (EC 2.7.8.-, 2.7.8.7), encoded by vpr:Vpar_1047.

Genes: vpr:Vpar_1441, vpr:Vpar_0507, hpr:PARA_03980, vpr:Vpar_0779, vpr:Vpar_1439, vpr:Vpar_1438, vpr:Vpar_1313, vdn:NCTC11831_00509, vpr:Vpar_1436, vpr:Vpar_0843, vpr:Vpar_1047, vpr:Vpar_0836